# Nitrogen cycle - Cellulomonas iranensis
KEGG pathway cira01310
Organism: Cellulomonas iranensis (Prokaryotes > Bacteria > Actinomycetota > Cellulomonas)
The steps and any description are KEGG's general ones. This genome's genes are matched to them by orthology.
Class: Pathway map

Dissimilatory nitrate reduction, nitrate => ammonia (module M00530, complete in this genome):
1. Nitrate => Nitrite. Nitrite + Acceptor + H2O <=> Nitrate + Reduced acceptor (R00798, EC 1.7.99.-). Catalysed by nitrate reductase / nitrite oxidoreductase, alpha subunit: LFM56_09480; nitrate reductase / nitrite oxidoreductase, beta subunit: narH (LFM56_09485); nitrate reductase gamma subunit: narI (LFM56_09495). Alternatively: Nitrate + Hydroquinone <=> Nitrite + Quinone + H2O (R09497, EC 1.7.5.1). Catalysed by nitrate reductase / nitrite oxidoreductase, alpha subunit: LFM56_09480; nitrate reductase / nitrite oxidoreductase, beta subunit: narH; nitrate reductase gamma subunit: narI.
2. Nitrite => Ammonia. Ammonia + 3 NAD+ + 2 H2O <=> Nitrite + 3 NADH + 3 H+ (R00787, EC 1.7.1.15). Catalysed by nitrite reductase (NADH) large subunit: nirB (LFM56_03555), nirB (LFM56_09430); nitrite reductase (NADH) small subunit: nirD (LFM56_03560), nirD (LFM56_09425).

Denitrification, nitrate => nitrogen (module M00529, partly present):
1. Nitrate => Nitrite. Reaction R00798 (LFM56_09480, narH, narI), as in step 1 of module M00530.
2. Nitrite => Nitric oxide. Nitric oxide + H2O + Ferricytochrome c <=> Nitrite + Ferrocytochrome c + H+ (R00783, EC 1.7.2.1). Catalysed by nitrite reductase (NO-forming): LFM56_09455. Alternatively: Nitric oxide + H2O + Oxidized azurin <=> Nitrite + Reduced azurin + H+ (R00785, EC 1.7.2.1). Catalysed by nitrite reductase (NO-forming): LFM56_09455.
3. Nitric oxide => Nitrous oxide. Reaction R00294. No gene is listed for this step.
4. Nitrous oxide => Nitrogen. Reaction R02804. No gene is listed for this step.

Modules complete in this genome:
* Dissimilatory nitrate reduction, nitrate => ammonia (M00530)
